# Metabolic pathways - Mycolicibacterium crocinum (part 7 of 9)
KEGG pathway mcro01100
Organism: Mycolicibacterium crocinum (Prokaryotes > Bacteria > Actinomycetota > Mycolicibacterium)
Derived from the reference map by orthology, which does not show that the pathway is active here.

Further reactions
* Dehydro coenzyme F420-0 <=> Coenzyme F420-0. Coenzyme F420-0 + FMN <=> Dehydro coenzyme F420-0 + Reduced FMN (R12720, EC 1.3.8.17). Catalysed by dehydro coenzyme F420 reductase / coenzyme F420-0:L-glutamate ligase / coenzyme F420-1:gamma-L-glutamate ligase: MI149_08400.
* Oxaloacetate <=> L-Aspartate. L-Aspartate + H2O + Oxygen <=> Oxaloacetate + Ammonia + Hydrogen peroxide (R00357, EC 1.4.3.16). Catalysed by L-aspartate oxidase: MI149_14615.
* 2-Oxoglutarate <=> Succinyl-CoA. 2-Oxoglutarate + CoA + NAD+ <=> Succinyl-CoA + CO2 + NADH + H+ (R08549, EC 1.2.1.105). Catalysed by dihydrolipoyl dehydrogenase: lpdA; multifunctional 2-oxoglutarate metabolism enzyme: MI149_22970.
* D-Glutamate <=> D-Glutamine. D-Glutamine + H2O <=> D-Glutamate + Ammonia (R01579, EC 3.5.1.2). Catalysed by phosphoribosylformylglycinamidine synthase subunit PurQ / glutaminase: purQ.
* (3S)-Citramalyl-CoA <=> (S)-2-Methylmalate. Succinyl-CoA + (S)-2-Methylmalate <=> Succinate + (3S)-Citramalyl-CoA (R03154, EC 2.8.3.22). Catalysed by itaconate CoA-transferase: MI149_21885.
* Lanosterol <=> 4,4-Dimethyl-5alpha-cholesta-8,14,24-trien-3beta-ol. Lanosterol + 6 Reduced ferredoxin + 6 H+ + 3 Oxygen <=> 4,4-Dimethyl-5alpha-cholesta-8,14,24-trien-3beta-ol + Formate + 6 Oxidized ferredoxin + 4 H2O (R12323, EC 1.14.15.36). Catalysed by sterol 14alpha-demethylase: MI149_25745.
* 2-Hydroxy-2,4-pentadienoate <=> 2-Hydroxy-6-oxonona-2,4-diene-1,9-dioate. 2-Hydroxy-2,4-pentadienoate + Succinate <=> 2-Hydroxy-6-oxonona-2,4-diene-1,9-dioate + H2O (R02603, EC 3.7.1.14). Catalysed by 2-hydroxy-6-oxonona-2,4-dienedioate hydrolase: MI149_21575, MI149_21815.
* 2-Methylpropanoyl-CoA <=> 2-Methylprop-2-enoyl-CoA. 2-Methylpropanoyl-CoA + Acceptor <=> 2-Methylprop-2-enoyl-CoA + Reduced acceptor (R02661, EC 1.3.8.5, 1.3.8.7). Catalysed by acyl-CoA dehydrogenase: MI149_01200, MI149_01525, MI149_02000, MI149_02990, MI149_10545, MI149_10635, MI149_13575, MI149_15445, MI149_21395, MI149_21650, MI149_21875, MI149_21890, MI149_24030, MI149_27675, MI149_27745; short-chain 2-methylacyl-CoA dehydrogenase: MI149_21195.
* 2-Methylprop-2-enoyl-CoA <=> (S)-3-Hydroxyisobutyryl-CoA. 2-Methylprop-2-enoyl-CoA + H2O <=> (S)-3-Hydroxyisobutyryl-CoA (R04224, EC 4.2.1.17). Catalysed by enoyl-CoA hydratase: MI149_06505, MI149_09540, MI149_14185, MI149_21150; 3-hydroxyacyl-CoA dehydrogenase / enoyl-CoA hydratase / 3-hydroxybutyryl-CoA epimerase: MI149_24885.
* (S)-3-Hydroxyisobutyrate <=> (S)-Methylmalonate semialdehyde. (S)-3-Hydroxyisobutyrate + NAD+ <=> (S)-Methylmalonate semialdehyde + NADH + H+ (R05066, EC 1.1.1.31). Catalysed by 3-hydroxyisobutyrate dehydrogenase: mmsB (MI149_06105).
* (S)-Methylmalonate semialdehyde <=> Propanoyl-CoA. (S)-Methylmalonate semialdehyde + CoA + NAD+ <=> Propanoyl-CoA + CO2 + NADH + H+ (R00935, EC 1.2.1.27). Catalysed by malonate-semialdehyde dehydrogenase (acetylating) / methylmalonate-semialdehyde dehydrogenase: MI149_06115, MI149_16175.
* (S)-Methylmalonate semialdehyde <=> Methylmalonate. (S)-Methylmalonate semialdehyde + NAD+ + H2O <=> Methylmalonate + NADH + H+ (R03869, EC 1.2.1.3). Catalysed by aldehyde dehydrogenase (NAD+): MI149_01480, MI149_02045, MI149_15460, MI149_16915, MI149_17410, MI149_19345, MI149_21760, MI149_22020, MI149_23730, MI149_25050, MI149_25725.
* (S)-Methylmalonate semialdehyde <=> L-3-Aminoisobutanoate. L-3-Aminoisobutanoate + 2-Oxoglutarate <=> (S)-Methylmalonate semialdehyde + L-Glutamate (R04188, EC 2.6.1.22). Catalysed by 4-aminobutyrate aminotransferase / (S)-3-amino-2-methylpropionate transaminase / 5-aminovalerate transaminase: gabT.
* 2-Methylpropanoyl-CoA <=> [Dihydrolipoyllysine-residue (2-methylpropanoyl)transferase] S-(2-methylpropanoyl)dihydrolipoyllysine. 2-Methylpropanoyl-CoA + Enzyme N6-(dihydrolipoyl)lysine <=> CoA + [Dihydrolipoyllysine-residue (2-methylpropanoyl)transferase] S-(2-methylpropanoyl)dihydrolipoyllysine (R02662, EC 2.3.1.168). Catalysed by 2-oxoisovalerate dehydrogenase E2 component (dihydrolipoyl transacylase): MI149_21170.
* D-Phenylalanine <=> Phenylpyruvate. D-Phenylalanine + H2O + Quinone <=> Phenylpyruvate + Ammonia + Hydroquinone (R01374, EC 1.4.5.1). Catalysed by D-amino-acid dehydrogenase: MI149_07425.
* 2-Phenylacetamide <=> Phenylacetic acid. 2-Phenylacetamide + H2O <=> Phenylacetic acid + Ammonia (R02540, EC 3.5.1.4). Catalysed by amidase: MI149_11405, MI149_16435, MI149_20025, MI149_22800.
* L-Phenylalanine <=> 2-Phenylacetamide. L-Phenylalanine + Oxygen <=> 2-Phenylacetamide + CO2 (R00698, EC 1.11.1.21). Catalysed by catalase-peroxidase: katG (MI149_16260).
* 4-Coumaryl alcohol <=> p-Hydroxyphenyl lignin (R04007, EC 1.11.1.21). Catalysed by catalase-peroxidase: katG.
* Coniferyl alcohol <=> Guaiacyl lignin (R02596, EC 1.11.1.21). Catalysed by catalase-peroxidase: katG.
* Sinapyl alcohol <=> Syringyl lignin (R03919, EC 1.11.1.21). Catalysed by catalase-peroxidase: katG.
* Itaconate <=> Itaconyl-CoA. ATP + Itaconate + CoA <=> ADP + Orthophosphate + Itaconyl-CoA (R02404, EC 6.2.1.5). Catalysed by succinyl-CoA synthetase alpha subunit: sucD; succinyl-CoA synthetase beta subunit: sucC.
* Itaconate <=> Itaconyl-CoA. Succinyl-CoA + Itaconate <=> Succinate + Itaconyl-CoA (R02407, EC 2.8.3.-). Catalysed by itaconate CoA-transferase: MI149_21885.
* 2-Deoxy-5-keto-D-gluconic acid 6-phosphate <=> 2-Deoxy-5-keto-D-gluconic acid. 2-Deoxy-5-keto-D-gluconic acid + ATP <=> 2-Deoxy-5-keto-D-gluconic acid 6-phosphate + ADP (R05661, EC 2.7.1.92). Catalysed by 5-dehydro-2-deoxygluconokinase: iolC (MI149_20575).
* D-Fructose 6-phosphate <=> D-Fructose 1,6-bisphosphate. Diphosphate + D-Fructose 6-phosphate <=> Orthophosphate + D-Fructose 1,6-bisphosphate (R00764, EC 2.7.1.90). Catalysed by ATP-dependent phosphofructokinase / diphosphate-dependent phosphofructokinase: MI149_09410.
* GTP <=> GMP. GTP + H2O <=> GMP + Diphosphate (R00426, EC 3.6.1.9). Catalysed by nucleoside triphosphate diphosphatase: MI149_23565.
* GTP <=> Guanosine 3'-diphosphate 5'-triphosphate. ATP + GTP <=> AMP + Guanosine 3'-diphosphate 5'-triphosphate (R00429, EC 2.7.6.5). Catalysed by GTP diphosphokinase / guanosine-3',5'-bis(diphosphate) 3'-diphosphatase: MI149_13295.
* Guanosine 3'-diphosphate 5'-triphosphate <=> Guanosine 3',5'-bis(diphosphate). Guanosine 3'-diphosphate 5'-triphosphate + H2O <=> Guanosine 3',5'-bis(diphosphate) + Orthophosphate (R03409, EC 3.6.1.11, 3.6.1.40). Catalysed by exopolyphosphatase / guanosine-5'-triphosphate,3'-diphosphate pyrophosphatase: MI149_04255, MI149_23525.
* Guanosine 3',5'-bis(diphosphate) <=> GDP. Guanosine 3',5'-bis(diphosphate) + H2O <=> GDP + Diphosphate (R00336, EC 3.1.7.2). Catalysed by GTP diphosphokinase / guanosine-3',5'-bis(diphosphate) 3'-diphosphatase: MI149_13295.
* GDP <=> GTP. GTP + Pyruvate <=> GDP + Phosphoenolpyruvate (R00430, EC 2.7.1.40). Catalysed by pyruvate kinase: pyk, MI149_18740.
* GTP <=> 3',5'-Cyclic GMP. GTP <=> 3',5'-Cyclic GMP + Diphosphate (R00434, EC 4.6.1.1). Catalysed by adenylate cyclase: MI149_00975, MI149_07360, MI149_13870, MI149_18390, MI149_22785, MI149_22795, MI149_26785.
* Guanosine <=> Guanine. Guanosine + H2O <=> Guanine + D-Ribose (R01677, EC 3.2.2.1). Catalysed by purine nucleosidase: MI149_07540.
* Guanine <=> GMP. GMP + Diphosphate <=> Guanine + 5-Phospho-alpha-D-ribose 1-diphosphate (R01229, EC 2.4.2.8). Catalysed by hypoxanthine phosphoribosyltransferase: hpt (MI149_26640).
* Xanthosine <=> Xanthine. Xanthosine + H2O <=> Xanthine + D-Ribose (R02143, EC 3.2.2.1). Catalysed by purine nucleosidase: MI149_07540.
* Xanthine <=> Xanthosine 5'-phosphate. Xanthosine 5'-phosphate + Diphosphate <=> Xanthine + 5-Phospho-alpha-D-ribose 1-diphosphate (R02142, EC 2.4.2.8). Catalysed by hypoxanthine phosphoribosyltransferase: hpt.
* Xanthosine 5'-phosphate <=> Xanthosine. Xanthosine 5'-phosphate + H2O <=> Xanthosine + Orthophosphate (R02719, EC 3.1.3.5). Catalysed by 5'-nucleotidase: MI149_24720; 5'-nucleotidase: MI149_11325.
* Xanthosine <=> Xanthine. Xanthosine + Orthophosphate <=> Xanthine + alpha-D-Ribose 1-phosphate (R02297, EC 2.4.2.1). Catalysed by purine-nucleoside phosphorylase: MI149_07960.
* dGTP <=> dGMP. dGTP + H2O <=> dGMP + Diphosphate (R01855, EC 3.6.1.-). Catalysed by XTP/dITP diphosphohydrolase: rdgB (MI149_22140).
* dGTP <=> Deoxyguanosine. dGTP + H2O <=> Deoxyguanosine + Triphosphate (R01856, EC 3.1.5.1). Catalysed by dGTPase: MI149_19985.
* Deoxyguanosine <=> dGMP. dGMP + H2O <=> Deoxyguanosine + Orthophosphate (R01968, EC 3.1.3.5). Catalysed by 5'-nucleotidase: MI149_24720; 5'-nucleotidase: MI149_11325.
* Deoxyguanosine <=> Guanine. Deoxyguanosine + Orthophosphate <=> Guanine + 2-Deoxy-D-ribose 1-phosphate (R01969, EC 2.4.2.1). Catalysed by purine-nucleoside phosphorylase: MI149_07960.
* Dihydrofolate <=> Folate. Dihydrofolate + NAD+ <=> Folate + NADH + H+ (R02235, EC 1.5.1.3). Catalysed by dihydrofolate reductase: MI149_12110.
* Folate <=> Tetrahydrofolate. Tetrahydrofolate + 2 NAD+ <=> Folate + 2 NADH + 2 H+ (R00937, EC 1.5.1.3). Catalysed by dihydrofolate reductase: MI149_12110.
* Folinic acid <=> 5,10-Methenyltetrahydrofolate. ATP + Folinic acid + H+ <=> ADP + Orthophosphate + 5,10-Methenyltetrahydrofolate (R02301, EC 6.3.3.2). Catalysed by 5-formyltetrahydrofolate cyclo-ligase: MI149_23965.
* Tetrahydrofolate <=> 10-Formyltetrahydrofolate. L-Methionyl-tRNA + 10-Formyltetrahydrofolate <=> Tetrahydrofolate + N-Formylmethionyl-tRNA (R03940, EC 2.1.2.9). Catalysed by methionyl-tRNA formyltransferase: fmt (MI149_13905).
* Tetrahydrofolate <=> 5,10-Methenyltetrahydrofolate. 5'-Phosphoribosylglycinamide + 5,10-Methenyltetrahydrofolate + H2O <=> 5'-Phosphoribosyl-N-formylglycinamide + Tetrahydrofolate (R04326, EC 2.1.2.2). Catalysed by phosphoribosylglycinamide formyltransferase 1: purN.
* Folate <=> Tetrahydrofolate. Tetrahydrofolate + 2 NADP+ <=> Folate + 2 NADPH + 2 H+ (R00940, EC 1.5.1.3). Catalysed by dihydrofolate reductase: MI149_12110.
* Dihydrofolate <=> Folate. Dihydrofolate + NADP+ <=> Folate + NADPH + H+ (R02236, EC 1.5.1.3). Catalysed by dihydrofolate reductase: MI149_12110.
* L-Methionine <=> Methanethiol. O-Acetyl-L-homoserine + Methanethiol <=> L-Methionine + Acetate (R00651, EC 2.5.1.49). Catalysed by O-acetylhomoserine (thiol)-lyase: MI149_07735.
* Thiosulfate <=> Sulfite. Thiosulfate + Cyanide ion <=> Sulfite + Thiocyanate (R01931, EC 2.8.1.1). Catalysed by thiosulfate/3-mercaptopyruvate sulfurtransferase: MI149_08235, MI149_15630, MI149_25365.
* Adenylyl sulfate <=> P1,P4-Bis(5'-adenosyl)tetraphosphate. Adenylyl sulfate + ATP <=> Sulfate + P1,P4-Bis(5'-adenosyl)tetraphosphate (R01618, EC 2.7.7.53). Catalysed by ATP adenylyltransferase: MI149_13075.
* AMP <=> Adenosine. ATP + Adenosine <=> ADP + AMP (R00185, EC 2.7.1.20). Catalysed by adenosine kinase: MI149_19020.
* Adenosine <=> Adenine. Adenosine + H2O <=> Adenine + D-Ribose (R01245, EC 3.2.2.1). Catalysed by purine nucleosidase: MI149_07540.
* Adenosine <=> Adenine. Adenosine + Orthophosphate <=> Adenine + alpha-D-Ribose 1-phosphate (R01561, EC 2.4.2.1). Catalysed by purine-nucleoside phosphorylase: MI149_07960; purine-nucleoside/S-methyl-5'-thioadenosine phosphorylase / adenosine deaminase: pgeF.
* AMP <=> Adenine. AMP + Diphosphate <=> Adenine + 5-Phospho-alpha-D-ribose 1-diphosphate (R00190, EC 2.4.2.7). Catalysed by adenine phosphoribosyltransferase: MI149_13290.
* P1,P4-Bis(5'-adenosyl)tetraphosphate <=> ADP. ADP + ATP <=> Orthophosphate + P1,P4-Bis(5'-adenosyl)tetraphosphate (R00126, EC 2.7.7.53). Catalysed by ATP adenylyltransferase: MI149_13075.
* ATP <=> AMP. ATP + H2O <=> AMP + Diphosphate (R00087, EC 3.6.1.9). Catalysed by nucleoside triphosphate diphosphatase: MI149_23565.
* ATP <=> 3',5'-Cyclic AMP. ATP <=> 3',5'-Cyclic AMP + Diphosphate (R00089, EC 4.6.1.1). Catalysed by adenylate cyclase: MI149_00975, MI149_07360, MI149_13870, MI149_18390, MI149_22785, MI149_22795, MI149_26785.
* dATP <=> dADP. dATP + Pyruvate <=> dADP + Phosphoenolpyruvate (R01138, EC 2.7.1.40). Catalysed by pyruvate kinase: pyk, MI149_18740.
* dADP <=> dAMP. ATP + dAMP <=> ADP + dADP (R01547, EC 2.7.4.3). Catalysed by adenylate kinase: MI149_06060.
* dAMP <=> Deoxyadenosine. dAMP + H2O <=> Deoxyadenosine + Orthophosphate (R02088, EC 3.1.3.5). Catalysed by 5'-nucleotidase: MI149_24720; 5'-nucleotidase: MI149_11325.
* Deoxyadenosine <=> Deoxyinosine. Deoxyadenosine + H2O <=> Deoxyinosine + Ammonia (R02556, EC 3.5.4.4). Catalysed by adenosine deaminase: MI149_07885.
* Deoxyadenosine <=> Adenine. Deoxyadenosine + Orthophosphate <=> Adenine + 2-Deoxy-D-ribose 1-phosphate (R02557, EC 2.4.2.1). Catalysed by purine-nucleoside phosphorylase: MI149_07960.
* Dimethyl sulfone <=> Methanesulfonic acid. Dimethyl sulfone + 2 Reduced FMN + 2 Oxygen <=> Methanesulfonic acid + Formaldehyde + 2 FMN + 2 H2O (R10203, EC 1.14.14.35). Catalysed by dimethylsulfone monooxygenase: sfnG (MI149_24105).
* Methanesulfonic acid <=> Sulfite. Methanesulfonic acid + Reduced FMN + Oxygen <=> FMN + Sulfite + H2O + Formaldehyde (R10206, EC 1.14.14.34, 1.14.14.5). Catalysed by alkanesulfonate monooxygenase: MI149_19835.
* Methanethiol <=> Dimethyl sulfide. S-Adenosyl-L-methionine + Methanethiol <=> S-Adenosyl-L-homocysteine + Dimethyl sulfide (R11546, EC 2.1.1.334). Catalysed by methanethiol S-methyltransferase: MI149_15160, MI149_23840.
* Cob(I)yrinate a,c diamide <=> Adenosyl cobyrinate a,c diamide. Cob(I)yrinate a,c diamide + ATP <=> Adenosyl cobyrinate a,c diamide + Triphosphate (R05220, EC 2.5.1.17). Catalysed by cob(I)alamin adenosyltransferase: MI149_22285; cob(I)alamin adenosyltransferase: cobO.
* 1-(5'-Phosphoribosyl)-5-amino-4-imidazolecarboxamide <=> 5-Amino-4-imidazolecarboxyamide. 1-(5'-Phosphoribosyl)-5-amino-4-imidazolecarboxamide + Diphosphate <=> 5-Amino-4-imidazolecarboxyamide + 5-Phospho-alpha-D-ribose 1-diphosphate (R04378, EC 2.4.2.7). Catalysed by adenine phosphoribosyltransferase: MI149_13290.
* Inosine <=> Hypoxanthine. Inosine + H2O <=> Hypoxanthine + D-Ribose (R01770, EC 3.2.2.1). Catalysed by purine nucleosidase: MI149_07540.
* Hypoxanthine <=> Deoxyinosine. Deoxyinosine + Orthophosphate <=> Hypoxanthine + 2-Deoxy-D-ribose 1-phosphate (R02748, EC 2.4.2.1). Catalysed by purine-nucleoside phosphorylase: MI149_07960.
* IMP <=> Hypoxanthine. IMP + Diphosphate <=> Hypoxanthine + 5-Phospho-alpha-D-ribose 1-diphosphate (R01132, EC 2.4.2.8). Catalysed by hypoxanthine phosphoribosyltransferase: hpt.
* IMP <=> GMP. IMP + Ammonia + NADP+ <=> GMP + NADPH + H+ (R01134, EC 1.7.1.7). Catalysed by GMP reductase: MI149_17050.
* Dimethylallyl diphosphate <=> tRNA containing 6-isopentenyladenosine. Dimethylallyl diphosphate + tRNA adenine <=> Diphosphate + tRNA containing 6-isopentenyladenosine (R01122, EC 2.5.1.75). Catalysed by tRNA dimethylallyltransferase: miaA (MI149_12305).
* 3-Methyl-2-oxobutanoic acid <=> L-Valine. L-Valine + Pyruvate <=> 3-Methyl-2-oxobutanoic acid + L-Alanine (R01215, EC 2.6.1.66). Catalysed by alanine-synthesizing transaminase: MI149_02915, MI149_09130.
* 3-Methyl-2-oxobutanoic acid <=> [Dihydrolipoyllysine-residue (2-methylpropanoyl)transferase] S-(2-methylpropanoyl)dihydrolipoyllysine. 3-Methyl-2-oxobutanoic acid + Enzyme N6-(lipoyl)lysine <=> [Dihydrolipoyllysine-residue (2-methylpropanoyl)transferase] S-(2-methylpropanoyl)dihydrolipoyllysine + CO2 (R01701, EC 1.2.4.4). Catalysed by 2-oxoisovalerate dehydrogenase E1 component subunit alpha: pdhA; 2-oxoisovalerate dehydrogenase E1 component subunit beta: MI149_21175.
* 2-Oxobutanoate <=> 2-(alpha-Hydroxypropyl)thiamine diphosphate. 2-Oxobutanoate + Thiamin diphosphate <=> 2-(alpha-Hydroxypropyl)thiamine diphosphate + CO2 (R10996, EC 1.2.4.4). Catalysed by 2-oxoisovalerate dehydrogenase E1 component subunit alpha: pdhA; 2-oxoisovalerate dehydrogenase E1 component subunit beta: MI149_21175.
* 2-(alpha-Hydroxypropyl)thiamine diphosphate <=> Enzyme N6-(S-propyldihydrolipoyl)lysine. 2-(alpha-Hydroxypropyl)thiamine diphosphate + Enzyme N6-(lipoyl)lysine <=> Enzyme N6-(S-propyldihydrolipoyl)lysine + Thiamin diphosphate (R10997, EC 1.2.4.4). Catalysed by 2-oxoisovalerate dehydrogenase E1 component subunit alpha: pdhA; 2-oxoisovalerate dehydrogenase E1 component subunit beta: MI149_21175.
* (S)-3-Methyl-2-oxopentanoic acid <=> [Dihydrolipoyllysine-residue (2-methylpropanoyl)transferase] S-(2-methylbutanoyl)dihydrolipoyllysine. (S)-3-Methyl-2-oxopentanoic acid + Enzyme N6-(lipoyl)lysine <=> [Dihydrolipoyllysine-residue (2-methylpropanoyl)transferase] S-(2-methylbutanoyl)dihydrolipoyllysine + CO2 (R04225, EC 1.2.4.4). Catalysed by 2-oxoisovalerate dehydrogenase E1 component subunit alpha: pdhA; 2-oxoisovalerate dehydrogenase E1 component subunit beta: MI149_21175.
* (S)-2-Methylbutanoyl-CoA <=> [Dihydrolipoyllysine-residue (2-methylpropanoyl)transferase] S-(2-methylbutanoyl)dihydrolipoyllysine. (S)-2-Methylbutanoyl-CoA + Enzyme N6-(dihydrolipoyl)lysine <=> CoA + [Dihydrolipoyllysine-residue (2-methylpropanoyl)transferase] S-(2-methylbutanoyl)dihydrolipoyllysine (R03174, EC 2.3.1.168). Catalysed by 2-oxoisovalerate dehydrogenase E2 component (dihydrolipoyl transacylase): MI149_21170.
* D-Fructose 1-phosphate <=> Glycerone phosphate. D-Fructose 1-phosphate <=> Glycerone phosphate + D-Glyceraldehyde (R02568, EC 4.1.2.13). Catalysed by fructose-bisphosphate aldolase, class I: MI149_07525, MI149_09355; fructose-bisphosphate aldolase, class II: fbaA, MI149_15325.
* D-Fructose 1-phosphate <=> D-Fructose 1,6-bisphosphate. ATP + D-Fructose 1-phosphate <=> ADP + D-Fructose 1,6-bisphosphate (R13203, EC 2.7.1.56). Catalysed by 1-phosphofructokinase: pfkB (MI149_01450).
* D-Fructose <=> D-Fructose 1-phosphate. Protein N(pi)-phospho-L-histidine + D-Fructose <=> Protein histidine + D-Fructose 1-phosphate (R03232, EC 2.7.1.202). Catalysed by fructose PTS system EIIBC or EIIC component: MI149_01445.
* alpha-D-Glucose <=> beta-D-Glucose (R01602, EC 5.1.3.3). Catalysed by aldose 1-epimerase: MI149_03075.
* beta-D-Glucose <=> beta-D-Glucose 6-phosphate. ATP + beta-D-Glucose <=> ADP + beta-D-Glucose 6-phosphate (R01600, EC 2.7.1.2). Catalysed by glucokinase: MI149_05615.
* beta-D-Glucose <=> beta-D-Glucose 6-phosphate. Polyphosphate + beta-D-Glucose <=> Polyphosphate + beta-D-Glucose 6-phosphate (R02187, EC 2.7.1.63). Catalysed by polyphosphate glucokinase: MI149_12445.
* alpha-D-Glucose 6-phosphate <=> alpha-D-Glucose. Protein N(pi)-phospho-L-histidine + D-Glucose <=> Protein histidine + alpha-D-Glucose 6-phosphate (R02738, EC 2.7.1.199). Catalysed by sugar PTS system EIIA component: MI149_28445.
* CTP <=> CMP. CTP + H2O <=> CMP + Diphosphate (R00515, EC 3.6.1.9, 3.6.1.-). Catalysed by nucleoside triphosphate diphosphatase: MI149_23565; nucleoside triphosphate pyrophosphatase: MI149_08240.
* CMP <=> Cytidine. CMP + H2O <=> Cytidine + Orthophosphate (R00511, EC 3.1.3.5). Catalysed by 5'-nucleotidase: MI149_24720; 5'-nucleotidase: MI149_11325.
* Cytidine <=> Uridine. Cytidine + H2O <=> Uridine + Ammonia (R01878, EC 3.5.4.5). Catalysed by cytidine deaminase: MI149_07875.
* Uracil <=> Cytosine. Cytosine + H2O <=> Uracil + Ammonia (R00974, EC 3.5.4.1). Catalysed by cytosine/creatinine deaminase: MI149_20775.
* CDP <=> CMP. ATP + CMP <=> ADP + CDP (R00512, EC 2.7.4.25). Catalysed by CMP/dCMP kinase: cmk (MI149_17770).
* dCTP <=> dUTP. dCTP + H2O <=> dUTP + Ammonia (R02325, EC 3.5.4.13). Catalysed by dCTP deaminase: dcd (MI149_02875).
* dUDP <=> dUMP. ATP + dUMP <=> ADP + dUDP (R02098, EC 2.7.4.9). Catalysed by dTMP kinase: MI149_08480.
* Cadaverine <=> 5-Aminopentanal. Cadaverine + H2O + Oxygen <=> 5-Aminopentanal + Ammonia + Hydrogen peroxide (R06740, EC 1.4.3.21). Catalysed by primary-amine oxidase: MI149_11430.
* L-Serine <=> L-Cysteine. L-Serine + Hydrogen sulfide <=> L-Cysteine + H2O (R00891, EC 4.2.1.22). Catalysed by cystathionine beta-synthase: MI149_06540.
* L-Serine <=> 5,10-Methylenetetrahydromethanopterin. L-Serine + 5,6,7,8-Tetrahydromethanopterin <=> 5,10-Methylenetetrahydromethanopterin + Glycine + H2O (R09099, EC 2.1.2.1). Catalysed by glycine hydroxymethyltransferase: MI149_06635.
* Chitobiose <=> N-Acetyl-D-glucosamine. Chitobiose + H2O <=> 2 N-Acetyl-D-glucosamine (R00022, EC 3.2.1.52). Catalysed by beta-N-acetylhexosaminidase: MI149_02140.
* Uroporphyrinogen I <=> Coproporphyrinogen I. Uroporphyrinogen I <=> Coproporphyrinogen I + 4 CO2 (R04972, EC 4.1.1.37). Catalysed by uroporphyrinogen decarboxylase: hemE.
* Protoporphyrin <=> Magnesium protoporphyrin. ATP + Protoporphyrin + Magnesium cation + H2O <=> ADP + Orthophosphate + Magnesium protoporphyrin + 2 H+ (R03877, EC 6.6.1.1). Catalysed by magnesium chelatase subunit D: MI149_11790; magnesium chelatase subunit I: MI149_24070.
* Heme <=> Heme O. Heme + H2O + trans,trans-Farnesyl diphosphate <=> Heme O + Diphosphate (R07411, EC 2.5.1.141). Catalysed by heme o synthase: MI149_14095.
* Heme O <=> Heme A. Heme O + H2O + 2 Acceptor <=> Heme A + 2 Reduced acceptor (R07412, EC 1.17.99.9). Catalysed by heme a synthase: MI149_14110.
* Hydroxyproline <=> L-1-Pyrroline-3-hydroxy-5-carboxylate. Hydroxyproline + NAD+ <=> L-1-Pyrroline-3-hydroxy-5-carboxylate + NADH + H+ (R03291, EC 1.5.1.2). Catalysed by pyrroline-5-carboxylate reductase: proC.
* Hydroxyproline <=> L-1-Pyrroline-3-hydroxy-5-carboxylate. Hydroxyproline + NADP+ <=> L-1-Pyrroline-3-hydroxy-5-carboxylate + NADPH + H+ (R03293, EC 1.5.1.2). Catalysed by pyrroline-5-carboxylate reductase: proC.
* alpha-D-Ribose 1-phosphate <=> D-Ribose 5-phosphate (R01057, EC 5.4.2.2). Catalysed by phosphoglucomutase: pgm.
* UMP <=> UTP. UTP + H2O <=> UMP + Diphosphate (R00662, EC 3.6.1.9, 3.6.1.-). Catalysed by nucleoside triphosphate diphosphatase: MI149_23565; nucleoside triphosphate pyrophosphatase: MI149_08240.
* UMP <=> Uridine. UMP + H2O <=> Uridine + Orthophosphate (R00963, EC 3.1.3.5). Catalysed by 5'-nucleotidase: MI149_24720; 5'-nucleotidase: MI149_11325.
* UMP <=> Uracil. UMP + Diphosphate <=> Uracil + 5-Phospho-alpha-D-ribose 1-diphosphate (R00966, EC 2.4.2.9). Catalysed by uracil phosphoribosyltransferase: upp (MI149_01295), upp (MI149_07940); pyrimidine operon attenuation protein / uracil phosphoribosyltransferase: pyrR (MI149_13780).
* Thiamin diphosphate <=> Thiamin monophosphate. Thiamin diphosphate + H2O <=> Thiamin monophosphate + Orthophosphate (R00615, EC 3.6.1.-). Catalysed by ribosome biogenesis GTPase / thiamine phosphate phosphatase: rsgA.
* Thiamin diphosphate <=> Thiamin triphosphate. Thiamin diphosphate + ADP <=> Thiamin triphosphate + AMP (R11319, EC 2.7.4.3). Catalysed by adenylate kinase: MI149_06060.
* Inositol 1-phosphate <=> myo-Inositol. Inositol 1-phosphate + H2O <=> myo-Inositol + Orthophosphate (R01185, EC 3.1.3.25). Catalysed by myo-inositol-1(or 4)-monophosphatase: MI149_12450, MI149_14660.
* myo-Inositol <=> 2,4,6/3,5-Pentahydroxycyclohexanone. myo-Inositol + NAD+ <=> 2,4,6/3,5-Pentahydroxycyclohexanone + NADH + H+ (R01183, EC 1.1.1.18). Catalysed by myo-inositol 2-dehydrogenase / D-chiro-inositol 1-dehydrogenase: MI149_20520, MI149_20600.
* 2,4,6/3,5-Pentahydroxycyclohexanone <=> 3D-3,5/4-Trihydroxycyclohexane-1,2-dione. 2,4,6/3,5-Pentahydroxycyclohexanone <=> 3D-3,5/4-Trihydroxycyclohexane-1,2-dione + H2O (R02782, EC 4.2.1.44). Catalysed by inosose dehydratase: MI149_20525, MI149_20595.
* 3D-3,5/4-Trihydroxycyclohexane-1,2-dione <=> 5-Deoxy-D-glucuronate. 3D-3,5/4-Trihydroxycyclohexane-1,2-dione + H2O <=> 5-Deoxy-D-glucuronate (R08603, EC 3.7.1.22). Catalysed by 3D-(3,5/4)-trihydroxycyclohexane-1,2-dione acylhydrolase (decyclizing): iolD (MI149_20590).
* 5-Deoxy-D-glucuronate <=> 2-Deoxy-5-keto-D-gluconic acid (R08503, EC 5.3.1.30). Catalysed by 5-deoxy-glucuronate isomerase: iolB (MI149_20585).
* 1-Phosphatidyl-D-myo-inositol <=> Phosphatidyl-myo-inositol monomannoside. GDP-D-mannose + 1-Phosphatidyl-D-myo-inositol <=> GDP + Phosphatidyl-myo-inositol monomannoside (R12038, EC 2.4.1.345). Catalysed by phosphatidyl-myo-inositol alpha-mannosyltransferase: MI149_13090.
* Triacylated phosphatidyl-myo-inositol monomannoside <=> Triacylated phosphatidyl-myo-inositol dimannoside. GDP-D-mannose + Triacylated phosphatidyl-myo-inositol monomannoside <=> GDP + Triacylated phosphatidyl-myo-inositol dimannoside (R12041, EC 2.4.1.346). Catalysed by phosphatidyl-myo-inositol dimannoside synthase: MI149_18945.
* Triacylated phosphatidyl-myo-inositol dimannoside <=> Triacylated phosphatidyl-myo-inositol trimannoside. GDP-D-mannose + Triacylated phosphatidyl-myo-inositol dimannoside <=> GDP + Triacylated phosphatidyl-myo-inositol trimannoside (R11994, EC 2.4.1.-). Catalysed by alpha-1,6-mannosyltransferase: MI149_16710.
* Phosphatidyl-myo-inositol monomannoside <=> Phosphatidyl-myo-inositol dimannoside. GDP-D-mannose + Phosphatidyl-myo-inositol monomannoside <=> GDP + Phosphatidyl-myo-inositol dimannoside (R12040, EC 2.4.1.346). Catalysed by phosphatidyl-myo-inositol dimannoside synthase: MI149_18945.
* Menaquinone <=> Menaquinol. Menaquinone + H+ + NADH <=> Menaquinol + NAD+ (R02964, EC 1.6.5.2). Catalysed by NAD(P)H dehydrogenase (quinone): MI149_14730.
* 2-Polyprenyl-6-methoxy-1,4-benzoquinone <=> 2-Polyprenyl-3-methyl-6-methoxy-1,4-benzoquinone. 2-Polyprenyl-6-methoxy-1,4-benzoquinone + S-Adenosyl-L-methionine <=> 2-Polyprenyl-3-methyl-6-methoxy-1,4-benzoquinone + S-Adenosyl-L-homocysteine (R08774). Catalysed by demethylmenaquinone methyltransferase / 2-methoxy-6-polyprenyl-1,4-benzoquinol methylase: MI149_04705.
* Links Ubiquinol and Ubiquinone. 2 Ubiquinol + Oxygen + 4 H+ <=> 2 Ubiquinone + 2 H2O + 4 H+ (R11325, EC 7.1.1.7). Catalysed by cytochrome bd ubiquinol oxidase subunit I: MI149_18420; cytochrome bd ubiquinol oxidase subunit II: cydB (MI149_18425).
* meso-2,6-Diaminoheptanedioate <=> UDP-N-acetylmuramoyl-L-alanyl-gamma-D-glutamyl-meso-2,6-diaminopimelate. ATP + UDP-N-acetylmuramoyl-L-alanyl-D-glutamate + meso-2,6-Diaminoheptanedioate <=> ADP + Orthophosphate + UDP-N-acetylmuramoyl-L-alanyl-gamma-D-glutamyl-meso-2,6-diaminopimelate (R02788, EC 6.3.2.13). Catalysed by UDP-N-acetylmuramoyl-L-alanyl-D-glutamate--2,6-diaminopimelate ligase: MI149_18820.
* UDP-N-acetylmuramoyl-L-alanyl-gamma-D-glutamyl-meso-2,6-diaminopimelate <=> UDP-N-acetylmuramoyl-L-alanyl-D-glutamyl-6-carboxy-L-lysyl-D-alanyl-D-alanine. ATP + UDP-N-acetylmuramoyl-L-alanyl-gamma-D-glutamyl-meso-2,6-diaminopimelate + D-Alanyl-D-alanine <=> ADP + Orthophosphate + UDP-N-acetylmuramoyl-L-alanyl-D-glutamyl-6-carboxy-L-lysyl-D-alanyl-D-alanine (R04617, EC 6.3.2.10). Catalysed by UDP-N-acetylmuramoyl-tripeptide--D-alanyl-D-alanine ligase: MI149_18815.
* UDP-N-acetylmuramoyl-L-alanyl-D-glutamyl-6-carboxy-L-lysyl-D-alanyl-D-alanine <=> Undecaprenyl-diphospho-N-acetylmuramoyl-L-alanyl-D-glutamyl-meso-2,6-diaminopimeloyl-D-alanyl-D-alanine. UDP-N-acetylmuramoyl-L-alanyl-D-glutamyl-6-carboxy-L-lysyl-D-alanyl-D-alanine + di-trans,poly-cis-Undecaprenyl phosphate <=> UMP + Undecaprenyl-diphospho-N-acetylmuramoyl-L-alanyl-D-glutamyl-meso-2,6-diaminopimeloyl-D-alanyl-D-alanine (R05630, EC 2.7.8.13). Catalysed by phospho-N-acetylmuramoyl-pentapeptide-transferase: mraY (MI149_18810).
* Undecaprenyl-diphospho-N-acetylmuramoyl-L-alanyl-D-glutamyl-meso-2,6-diaminopimeloyl-D-alanyl-D-alanine <=> Undecaprenyl-diphospho-N-acetylmuramoyl-(N-acetylglucosamine)-L-alanyl-D-glutamyl-meso-2,6-diaminopimeloyl-D-alanyl-D-alanine. Undecaprenyl-diphospho-N-acetylmuramoyl-L-alanyl-D-glutamyl-meso-2,6-diaminopimeloyl-D-alanyl-D-alanine + UDP-N-acetyl-alpha-D-glucosamine <=> Undecaprenyl-diphospho-N-acetylmuramoyl-(N-acetylglucosamine)-L-alanyl-D-glutamyl-meso-2,6-diaminopimeloyl-D-alanyl-D-alanine + UDP (R05032, EC 2.4.1.227). Catalysed by UDP-N-acetylglucosamine--N-acetylmuramyl-(pentapeptide) pyrophosphoryl-undecaprenol N-acetylglucosamine transferase: murG (MI149_18795).
* UDP-glucose <=> D-Glucose 1-phosphate. UDP-glucose + H2O <=> UMP + D-Glucose 1-phosphate (R00287, EC 3.6.1.9). Catalysed by nucleoside triphosphate diphosphatase: MI149_23565.
* Sucrose <=> D-Glucose + D-Fructose. Sucrose + H2O <=> D-Fructose + D-Glucose (R00801, EC 3.2.1.20). Catalysed by alpha-glucosidase: MI149_20825.
* alpha,alpha-Trehalose <=> D-Glucose. alpha,alpha-Trehalose + H2O <=> 2 D-Glucose (R00010, EC 3.2.1.28). Catalysed by alpha,alpha-trehalase: otsB (MI149_12735); alpha,alpha-trehalase: MI149_20165.
* UDP-glucose <=> alpha,alpha'-Trehalose 6-phosphate. UDP-glucose + alpha-D-Glucose 6-phosphate <=> UDP + alpha,alpha'-Trehalose 6-phosphate (R02737, EC 2.4.1.15). Catalysed by trehalose 6-phosphate synthase: MI149_25950.
* alpha,alpha'-Trehalose 6-phosphate <=> alpha,alpha-Trehalose. alpha,alpha'-Trehalose 6-phosphate + H2O <=> alpha,alpha-Trehalose + Orthophosphate (R02778, EC 3.1.3.12). Catalysed by trehalose 6-phosphate phosphatase: otsB (MI149_26390).
* Cellulose <=> Cellodextrin. Cellulose + H2O <=> Cellulose + Cellodextrin (R11307, EC 3.2.1.4). Catalysed by endoglucanase: MI149_01125, MI149_01955.
* Cellodextrin <=> Cellobiose (R11308, EC 3.2.1.4). Catalysed by endoglucanase: MI149_01125, MI149_01955.
* D-Glucuronolactone <=> D-Glucarate. D-Glucuronolactone + NAD+ + 2 H2O <=> D-Glucarate + NADH + H+ (R02957, EC 1.2.1.3). Catalysed by aldehyde dehydrogenase (NAD+): MI149_01480, MI149_02045, MI149_15460, MI149_16915, MI149_17410, MI149_19345, MI149_21760, MI149_22020, MI149_23730, MI149_25050, MI149_25725.
* 2,5-Dioxopentanoate <=> 2-Oxoglutarate. 2,5-Dioxopentanoate + NAD+ + H2O <=> 2-Oxoglutarate + NADH + H+ (R11768, EC 1.2.1.-). Catalysed by alpha-ketoglutaric semialdehyde dehydrogenase: MI149_02455.
* O-Succinyl-L-homoserine <=> 2-Oxobutanoate. O-Succinyl-L-homoserine + H2O <=> 2-Oxobutanoate + Succinate + Ammonia (R00999, EC 2.5.1.48). Catalysed by cystathionine gamma-synthase: MI149_06555.
* O-Succinyl-L-homoserine <=> L-Homocysteine. O-Succinyl-L-homoserine + Hydrogen sulfide <=> L-Homocysteine + Succinate (R01288, EC 2.5.1.48, 2.5.1.-). Catalysed by cystathionine gamma-synthase: MI149_06555; O-succinylhomoserine sulfhydrylase: MI149_03450.
